Cofactor and Prosthetic Group Biosynthesis in an organism or community that the file does not name (part 2 of 2)
Subsystem of HNC47_without_fbc (Kange2014/dGSMEF), a genome-scale metabolic model of an organism or community that the file does not name. It holds 228 reactions and 178 genes.
The model file names no subsystems; reactions are grouped by the subsystem or pathway that their identifiers have in BiGG, VMH, KEGG or MetaCyc, so a group may be only a fragment of its pathway.

109. Protoporphyrinogen oxidase (anaerobic), EC 1.3.3.4
   3 Fumarate + Protoporphyrinogen IX -> 3 Succinate + Protoporphyrin  (cytosol)
   Genes: HNC47_03819

110. Oxygen Independent coproporphyrinogen-III oxidase, EC 1.3.98.3, 1.3.99.22
   2 S-Adenosyl-L-methionine + Coproporphyrinogen III -> 2 L-Methionine + 2 5'-Deoxyadenosine + Protoporphyrinogen IX + 2 CO2  (cytosol)
   Genes: HNC47_03838

111. O-Phospho-4-hydroxy-L-threonine:2-oxoglutarate aminotransferase, EC 2.6.1.52
   L-Glutamate + 2-Oxo-3-hydroxy-4-phosphobutanoate <-> 2-Oxoglutarate + O-Phospho-4-hydroxy-L-threonine  (cytosol)
   Genes: HNC47_00910

112. 2-succinyl-5-enolpyruvyl-6-hydroxy-3-cyclohexene-1-carboxylate synthase, EC 2.2.1.9
   Isochorismate + 2-Oxoglutarate + H+ -> CO2 + 2-succinyl-5-enolpyruvyl-6-hydroxy-3-cyclohexene-1-carboxylate  (cytosol)
   Genes: HNC47_02211

113. 2-succinyl-6-hydroxy-2,4-cyclohexadiene 1-carboxylate synthase, EC 4.2.99.20
   2-succinyl-5-enolpyruvyl-6-hydroxy-3-cyclohexene-1-carboxylate -> 2-Succinyl-6-hydroxy-2,4-cyclohexadiene-1-carboxylate + Pyruvate  (cytosol)
   Genes: HNC47_02210

114. O-succinylbenzoate-CoA synthase, EC 4.2.1.113
   2-Succinyl-6-hydroxy-2,4-cyclohexadiene-1-carboxylate -> O-Succinylbenzoate + H2O  (cytosol)
   Genes: HNC47_02208

115. O-succinylbenzoate-CoA ligase, EC 6.2.1.26
   O-Succinylbenzoate + CoA + ATP -> O-Succinylbenzoyl-CoA + Diphosphate + AMP  (cytosol)
   Genes: HNC47_02207

116. 1,4-dihydroxy-2-napthoyl-CoA synthase
   O-Succinylbenzoyl-CoA + H+ -> 1,4-dihydroxy-2-napthoyl-CoA + H2O  (cytosol)
   Genes: HNC47_02209

117. 1,4-dihydroxy-2-napthoyl-CoA thioesterase
   1,4-dihydroxy-2-napthoyl-CoA + H2O -> 1,4-Dihydroxy-2-naphthoate + CoA + H+  (cytosol)
   Genes: HNC47_00719

118. Naphthoate synthase, EC 4.1.3.36
   O-Succinylbenzoyl-CoA -> 1,4-Dihydroxy-2-naphthoate + CoA  (cytosol)
   Genes: HNC47_02209

119. 4-Hydroxy-L-threonine synthase, EC 4.2.3, 4.2.3.1
   H2O + O-Phospho-4-hydroxy-L-threonine -> 4-Hydroxy-L-threonine + Phosphate  (cytosol)
   Genes: HNC47_00004

120. 4-Hydroxy-L-threonine kinase, EC 2.7.1
   4-Hydroxy-L-threonine + ATP -> H+ + ADP + O-Phospho-4-hydroxy-L-threonine  (cytosol)
   Genes: HNC47_00003

121. 4-amino-2-methyl-5-phosphomethylpyrimidine synthetase
   H2O + 5-amino-1-(5-phospho-D-ribosyl)imidazole + NAD+ -> 3 H+ + 2 Formate + 4-Amino-2-methyl-5-phosphomethylpyrimidine + NADH  (cytosol)
   Genes: HNC47_03977

122. Phosphomethylpyrimidine kinase, EC 2.7.4.7
   4-Amino-2-methyl-5-phosphomethylpyrimidine + ATP -> ADP + 2-Methyl-4-amino-5-hydroxymethylpyrimidine diphosphate  (cytosol)
   Genes: HNC47_02048

123. 2-Methyl-4-amino-5-hydroxymethylpyrimidine diphosphatase
   H2O + 2-Methyl-4-amino-5-hydroxymethylpyrimidine diphosphate -> Phosphate + 4-Amino-2-methyl-5-phosphomethylpyrimidine + H+  (cytosol)
   Genes: HNC47_00420 or HNC47_01137

124. Aspartate 1-decarboxylase, EC 4.1.1.11, 4.1.1.15
   H+ + L-Aspartate -> CO2 + Beta-Alanine  (cytosol)
   Genes: HNC47_00136

125. Pantothenate synthase, EC 6.3.2.1
   Beta-Alanine + ATP + (R)-Pantoate -> (R)-Pantothenate + H+ + Diphosphate + AMP  (cytosol)
   Genes: HNC47_00138

126. Pantothenate kinase, EC 2.7.1.33
   (R)-Pantothenate + ATP -> ADP + D-4'-Phosphopantothenate + H+  (cytosol)
   Genes: HNC47_03955

127. Phosphopantothenate-cysteine ligase, EC 6.3.2.5
   D-4'-Phosphopantothenate + CTP + L-Cysteine -> N-((R)-4-Phosphopantothenoyl)-L-cysteine + H+ + Diphosphate + CMP  (cytosol)
   Genes: HNC47_03568

128. Phosphopantothenoylcysteine decarboxylase, EC 4.1.1.36
   N-((R)-4-Phosphopantothenoyl)-L-cysteine + H+ -> Pantetheine 4'-phosphate + CO2  (cytosol)
   Genes: HNC47_03568

129. Pantetheine-phosphate adenylyltransferase, EC 2.7.7.3
   Pantetheine 4'-phosphate + ATP + H+ -> Diphosphate + Dephospho-CoA  (cytosol)
   Genes: HNC47_03563

130. Dephospho-CoA kinase, EC 2.7.1.24
   ATP + Dephospho-CoA -> ADP + CoA + H+  (cytosol)
   Genes: HNC47_00108

131. Triphosphoribosyl-dephospho-CoA synthase, EC 2.4.2.52
   Dephospho-CoA + ATP -> 2'-(5''-triphosphoribosyl)-3'-dephospho-CoA + Adenine  (cytosol)
   Genes: HNC47_00592

132. L-aspartate oxidase
   L-Aspartate + Ubiquinone-8 -> Ubiquinol-8 + Iminoaspartate + H+  (cytosol)
   Genes: HNC47_02509

133. Quinolinate synthase, EC 2.5.1.72
   Iminoaspartate + Dihydroxyacetone phosphate -> Quinolinate + Phosphate + 2 H2O  (cytosol)
   Genes: HNC47_00733

134. Nicotinate-nucleotide diphosphorylase (carboxylating), EC 2.4.2.19
   2 H+ + 5-Phospho-alpha-D-ribose 1-diphosphate + Quinolinate -> Diphosphate + Nicotinate D-ribonucleotide + CO2  (cytosol)
   Genes: HNC47_00113

135. Nicotinate-nucleotide dimethylbenzimidazole phosphoribosyltransferase, EC 2.4.2.21
   Nicotinate D-ribonucleotide + 5,6-Dimethylbenzimidazole -> Nicotinate + N1-(5-Phospho-alpha-D-ribosyl)-5,6-dimethylbenzimidazole + H+  (cytosol)
   Genes: HNC47_01938

136. Alpha-ribazole 5-phosphate phosphatase, EC 3.1.3.73
   N1-(5-Phospho-alpha-D-ribosyl)-5,6-dimethylbenzimidazole + H2O -> N1-(alpha-D-ribosyl)-5,6-dimethylbenzimidazole + Phosphate  (cytosol)
   Genes: HNC47_00619

137. Adenosylcobalamin 5'-phosphate synthase, EC 2.7.8.26
   N1-(alpha-D-ribosyl)-5,6-dimethylbenzimidazole + Adenosine-GDP-cobinamide -> Adenosylcobalamin + GMP + H+  (cytosol)
   Genes: HNC47_01939

138. Cob(I)alamin adenosyltransferase, EC 2.5.1.17
   Cob(I)alamin + ATP + H+ <-> Adenosylcobalamin + Inorganic triphosphate  (cytosol)
   Genes: HNC47_01263

139. Cobinamide adenyltransferase, EC 2.5.1.17
   ATP + Cobinamide + H+ <-> Adenosyl cobinamide + Inorganic triphosphate  (cytosol)
   Genes: HNC47_01263

140. Adenosyl cobinamide kinase, EC 2.7.1.156
   Adenosyl cobinamide + ATP -> ADP + Adenosyl cobinamide phosphate + H+  (cytosol)
   Genes: HNC47_01940

141. Adenosyl cobinamide phosphate guanyltransferase, EC 2.7.7.62
   GTP + Adenosyl cobinamide phosphate + H+ -> Diphosphate + Adenosine-GDP-cobinamide  (cytosol)
   Genes: HNC47_01940

142. Adenosylcobalamin phosphate synthase
   N1-(5-Phospho-alpha-D-ribosyl)-5,6-dimethylbenzimidazole + Adenosine-GDP-cobinamide -> GMP + Adenosylcobalamin-phosphate + H+  (cytosol)
   Genes: HNC47_01939

143. Adenosylcobalamin phosphate phosphatase
   H2O [periplasm] + Adenosylcobalamin-phosphate [cytosol] -> Phosphate [periplasm] + Adenosylcobalamin [cytosol]
   Genes: HNC47_00619

144. Nicotinic acid mononucleotide pyrophosphorylase, EC 6.3.4.21
   Nicotinate + H2O + 5-Phospho-alpha-D-ribose 1-diphosphate + ATP -> Nicotinate D-ribonucleotide + ADP + Diphosphate + Phosphate  (cytosol)
   Genes: HNC47_00934

145. L-aspartate oxidase, EC 1.5.99
   L-Aspartate + Fumarate -> Succinate + Iminoaspartate + H+  (cytosol)
   Genes: HNC47_02509

146. L-aspartate oxidase, EC 1.4.3.16
   L-Aspartate + O2 -> Hydrogen peroxide + Iminoaspartate + H+  (cytosol)
   Genes: HNC47_02509

147. Chorismate pyruvate lyase, EC 4.1.3.40
   Chorismate -> Pyruvate + 4-Hydroxybenzoate  (cytosol)
   Genes: HNC47_04028

148. Cyclic pyranopterin monophosphate synthase, EC 4.1.99.18
   H2O + GTP -> Diphosphate + Cyclic pyranopterin monophosphate  (cytosol)
   Genes: HNC47_00753 and HNC47_00755

149. 3,4-Dihydroxy-2-butanone-4-phosphate synthase, EC 4.1.99.12
   D-Ribulose 5-phosphate -> Formate + 3,4-dihydroxy-2-butanone 4-phosphate + H+  (cytosol)
   Genes: HNC47_02945

150. Riboflavin synthase, EC 2.5.1.78, 2.5.1.9
   4-(1-D-Ribitylamino)-5-aminouracil + 3,4-dihydroxy-2-butanone 4-phosphate -> 2 H2O + Phosphate + 6,7-Dimethyl-8-(1-D-ribityl)lumazine  (cytosol)
   Genes: HNC47_01648

151. Riboflavin synthase, EC 2.5.1.9
   2 6,7-Dimethyl-8-(1-D-ribityl)lumazine -> Riboflavin + 4-(1-D-Ribitylamino)-5-aminouracil  (cytosol)
   Genes: HNC47_00384

152. Flavin reductase, EC 1.5.1.30, 1.5.1.41
   Riboflavin + NADPH + H+ -> NADP+ + Reduced riboflavin  (cytosol)
   Genes: HNC47_03813 or (HNC47_02666 and HNC47_02667)

153. Flavin reductase (NAD), EC 1.5.1.36, 1.5.1.41
   Riboflavin + H+ + NADH -> Reduced riboflavin + NAD+  (cytosol)
   Genes: HNC47_03813

154. Riboflavin kinase, EC 2.7.1.26
   ATP + Riboflavin -> H+ + ADP + FMN  (cytosol)
   Genes: HNC47_00029

155. FMN adenylyltransferase, EC 2.7.7.2
   ATP + FMN + H+ -> Diphosphate + FAD  (cytosol)
   Genes: HNC47_00029

156. FMN reductase, EC 1.5.1.-, 1.5.1.36, 1.5.1.39
   H+ + NADH + FMN -> Reduced FMN + NAD+  (cytosol)
   Genes: HNC47_00940 or HNC47_03813

157. FMN reductase, EC 1.5.1.-, 1.5.1.38, 1.5.1.39
   NADPH + FMN + H+ -> NADP+ + Reduced FMN  (cytosol)
   Genes: HNC47_03813 or HNC47_00940 or (HNC47_02666 and HNC47_02667)

158. 2,3-dihydroxybenzoylserine hydrolase
   H2O + 2,3-dihydroxybenzoylserine -> 2,3-Dihydroxybenzoate + L-Serine  (cytosol)

159. 2,3-dihydro-2,3-dihydroxybenzoate dehydrogenase, EC 1.3.1.28
   2,3-Dihydro-2,3-dihydroxybenzoate + NAD+ <-> H+ + 2,3-Dihydroxybenzoate + NADH  (cytosol)
   Genes: HNC47_00571

160. 2,3-dihydroxybenzoate adenylate synthase, EC 2.7.7.58
   2,3-Dihydroxybenzoate + ATP + H+ -> Diphosphate + (2,3-Dihydroxybenzoyl)adenylate  (cytosol)
   Genes: HNC47_00569

161. Enterochelin synthase
   3 L-seryl-AMP + 3 (2,3-Dihydroxybenzoyl)adenylate -> 6 AMP + Enterochelin + 9 H+  (cytosol)
   Genes: HNC47_00557

162. (L-seryl)adenylate synthase
   ATP + L-Serine + H+ <-> L-seryl-AMP + Diphosphate  (cytosol)
   Genes: HNC47_00561

163. 1-Deoxy-D-xylulose kinase, EC 2.7.1
   ATP + 1-deoxy-D-xylulose -> H+ + 1-deoxy-D-xylulose 5-phosphate + ADP  (cytosol)
   Genes: HNC47_03485

164. Erythrose 4-phosphate dehydrogenase, EC 1.2.1.72
   H2O + NAD+ + D-Erythrose 4-phosphate <-> 4-Phospho-D-erythronate + NADH + 2 H+  (cytosol)
   Genes: HNC47_02818 or HNC47_01771

165. Erythronate 4-phosphate (4per) dehydrogenase, EC 1.1.1.290
   4-Phospho-D-erythronate + NAD+ <-> 2-Oxo-3-hydroxy-4-phosphobutanoate + H+ + NADH  (cytosol)
   Genes: HNC47_02265

166. FAD reductase, EC 1.5.1.36, 1.5.1.37, 1.5.1.45
   NADH + FAD + H+ -> NAD+ + FADH2  (cytosol)
   Genes: HNC47_03813

167. FAD reductase, EC 1.5.1.30, 1.5.1.45
   NADPH + FAD + H+ -> FADH2 + NADP+  (cytosol)
   Genes: HNC47_02666 and HNC47_02667

168. GDP diphosphokinase, EC 2.7.6.5
   ATP + GDP -> AMP + Guanosine 3',5'-bis(diphosphate) + H+  (cytosol)
   Genes: HNC47_02687 or HNC47_03579

169. Guanosine-3',5'-bis(diphosphate) 3'-diphosphatase, EC 3.1.7.2
   Guanosine 3',5'-bis(diphosphate) + H2O -> GDP + Diphosphate  (cytosol)
   Genes: HNC47_03579

170. Glutathione hydralase (periplasmic), EC 3.4.19, 3.4.19.13
   H2O + Reduced glutathione -> L-Glutamate + Cys-Gly  (periplasm)
   Genes: HNC47_03354

171. GTP cyclohydrolase I, EC 3.5.4.16
   GTP + H2O -> Formate + H+ + 2-Amino-4-hydroxy-6-(erythro-1,2,3-trihydroxypropyl)dihydropteridine triphosphate  (cytosol)
   Genes: HNC47_02099

172. 6-carboxy-5,6,7,8-tetrahydropterin synthase, EC 4.1.2.50
   H2O + 2-Amino-4-hydroxy-6-(erythro-1,2,3-trihydroxypropyl)dihydropteridine triphosphate -> H+ + Acetaldehyde + Inorganic triphosphate + 6-carboxy-5,6,7,8-tetrahydropterin  (cytosol)
   Genes: HNC47_02668

173. 7-deaza-7-carboxyguanine synthase, EC 4.3.99.3
   6-carboxy-5,6,7,8-tetrahydropterin + H+ -> Ammonium + 7-deaza-7-carboxyguanine  (cytosol)

174. 7-cyano-7-carbaguanine synthase, EC 6.3.4.20
   ATP + Ammonium + 7-deaza-7-carboxyguanine -> 7-cyano-7-carbaguanine + ADP + H+ + Phosphate + H2O  (cytosol)
   Genes: HNC47_00418

175. 7-cyano-7-deazaguanine reductase, EC 1.7.1.13
   7-cyano-7-carbaguanine + 2 NADPH + 3 H+ -> 2 NADP+ + 7-aminomethyl-7-deazaguanine  (cytosol)
   Genes: HNC47_02698

176. Dihydroneopterin triphosphate 2'-epimerase, EC 5.1.99.
   2-Amino-4-hydroxy-6-(erythro-1,2,3-trihydroxypropyl)dihydropteridine triphosphate <-> Dihydromonapterin-triphosphate  (cytosol)
   Genes: HNC47_02248

177. Dihydroneopterin triphosphate pyrophosphatase, EC 3.6.1.67
   H2O + 2-Amino-4-hydroxy-6-(erythro-1,2,3-trihydroxypropyl)dihydropteridine triphosphate -> Dihydroneopterin monophosphate + H+ + Diphosphate  (cytosol)
   Genes: HNC47_00105 or HNC47_01864

178. Dihydroneopterin monophosphate dephosphorylase, EC 3.6.1, 3.6.1.-
   Dihydroneopterin monophosphate + H2O -> Dihydroneopterin + Phosphate  (cytosol)

179. Dihydroneopterin aldolase reversible, EC 4.1.2.25
   Dihydroneopterin <-> Glycolaldehyde + 6-hydroxymethyl dihydropterin  (cytosol)
   Genes: HNC47_02963

180. 6-hydroxymethyl-dihydropterin pyrophosphokinase, EC 2.7.6.3
   6-hydroxymethyl dihydropterin + ATP -> 6-hydroxymethyl-dihydropterin pyrophosphate + AMP + H+  (cytosol)
   Genes: HNC47_00147

181. Dihydroneopterin epimerase
   Dihydroneopterin <-> Dihydromonapterin  (cytosol)
   Genes: HNC47_02963

182. Dihydromonapterin reductase
   NADPH + Dihydromonapterin + H+ -> NADP+ + Tetrahydromonapterin  (cytosol)
   Genes: HNC47_01587

183. GTP cyclohydrolase II (25drapp), EC 3.5.4.25
   3 H2O + GTP -> Diphosphate + 2 H+ + 2,5-Diamino-6-(ribosylamino)-4-(3H)-pyrimidinone 5'-phosphate + Formate  (cytosol)
   Genes: HNC47_01275

184. Diaminohydroxyphosphoribosylaminopryrimidine deaminase (25drapp), EC 3.5.4.26
   H2O + 2,5-Diamino-6-(ribosylamino)-4-(3H)-pyrimidinone 5'-phosphate + H+ -> 5-Amino-6-(5'-phosphoribosylamino)uracil + Ammonium  (cytosol)
   Genes: HNC47_00383

185. 5-amino-6-(5-phosphoribosylamino)uracil reductase, EC 1.1.1.193
   5-Amino-6-(5'-phosphoribosylamino)uracil + NADPH + H+ -> NADP+ + 5-Amino-6-(5'-phosphoribitylamino)uracil  (cytosol)
   Genes: HNC47_00383

186. Pyrimidine phosphatase, EC 3.1.3.-, 3.1.3.104
   H2O + 5-Amino-6-(5'-phosphoribitylamino)uracil -> 4-(1-D-Ribitylamino)-5-aminouracil + Phosphate  (cytosol)

187. GTP diphosphokinase, EC 2.7.6.5
   ATP + GTP -> Guanosine 3'-diphosphate 5'-triphosphate + AMP + H+  (cytosol)
   Genes: HNC47_02687

188. Guanosine 3'-diphosphate 5'-triphosphate 3'-diphosphatase, EC 3.1.7.2
   Guanosine 3'-diphosphate 5'-triphosphate + H2O -> Diphosphate + GTP  (cytosol)
   Genes: HNC47_03579

189. Guanosine-5'-triphosphate,3'-diphosphate diphosphatase, EC 3.6.1.11, 3.6.1.40
   Guanosine 3'-diphosphate 5'-triphosphate + H2O -> Guanosine 3',5'-bis(diphosphate) + Phosphate + H+  (cytosol)
   Genes: HNC47_03730

190. Hydroxyethylthiazole kinase, EC 2.7.1.50
   4-Methyl-5-(2-hydroxyethyl)-thiazole + ATP -> ADP + 4-Methyl-5-(2-phosphoethyl)-thiazole + H+  (cytosol)
   Genes: HNC47_02049

191. Hydroxymethylpyrimidine kinase (ATP), EC 2.7.1.49
   ATP + 4-Amino-5-hydroxymethyl-2-methylpyrimidine -> H+ + ADP + 4-Amino-2-methyl-5-phosphomethylpyrimidine  (cytosol)
   Genes: HNC47_02048 or HNC47_02347

192. Isochorismate synthase, EC 5.4.4.2
   Chorismate <-> Isochorismate  (cytosol)
   Genes: HNC47_02212

193. Isochorismatase, EC 3.3.2.1
   H2O + Isochorismate -> 2,3-Dihydro-2,3-dihydroxybenzoate + Pyruvate  (cytosol)
   Genes: HNC47_00570

194. Isochorismate synthase, EC 5.4.4.2
   Chorismate -> Isochorismate  (cytosol)
   Genes: HNC47_00568

195. Lipoate-ATP adenylate transferase, EC 2.7.7.63, 6.3.1.20
   Lipoate + ATP -> Lipoyl-AMP + Diphosphate  (cytosol)
   Genes: HNC47_04403

196. Lipoyl-adenylate protein ligase
   Lipoyl-AMP -> Lipoate (protein bound) + AMP  (cytosol)
   Genes: HNC47_04403

197. Lipoyl(octanoyl) transferase
   Octanoyl-ACP (n-C8:0ACP) + H+ -> Acyl carrier protein + Octanoate (protein bound)  (cytosol)
   Genes: HNC47_00611

198. Malonyl-CoA methyltransferase
   S-Adenosyl-L-methionine + Malonyl-CoA -> S-Adenosyl-L-homocysteine + Malonyl-CoA methyl ester  (cytosol)
   Genes: HNC47_00748

199. 3-Oxo-glutaryl-[ACP] methyl ester synthase
   Malonyl-[acyl-carrier protein] + H+ + Malonyl-CoA methyl ester -> CoA + 3-Oxo-glutaryl-[acyl-carrier protein] methyl ester + CO2  (cytosol)
   Genes: HNC47_01091

200. 3-Oxo-glutaryl-[ACP] methyl ester reductase
   NADPH + 3-Oxo-glutaryl-[acyl-carrier protein] methyl ester + H+ -> NADP+ + 3-Hydroxyglutaryl-[acyl-carrier protein] methyl ester  (cytosol)
   Genes: HNC47_01093

201. 3-Oxo-glutaryl-[ACP] methyl ester dehydratase, EC 4.2.1.59
   3-Hydroxyglutaryl-[acyl-carrier protein] methyl ester -> Enoylglutaryl-[acyl-carrier protein] methyl ester + H2O  (cytosol)
   Genes: HNC47_00186

202. Enoylglutaryl-[ACP] methyl ester reductase, EC 1.3.1.10
   NADPH + Enoylglutaryl-[acyl-carrier protein] methyl ester + H+ -> Glutaryl-[acyl-carrier protein] methyl ester + NADP+  (cytosol)
   Genes: HNC47_01287

203. 3-Oxo-pimeloyl-[ACP] methyl ester synthase
   Malonyl-[acyl-carrier protein] + H+ + Glutaryl-[acyl-carrier protein] methyl ester -> 3-Oxo-pimeloyl-[acyl-carrier protein] methyl ester + Acyl carrier protein + CO2  (cytosol)
   Genes: HNC47_02268

204. 3-Oxo-pimeloyl-[ACP] methyl ester reductase
   NADPH + 3-Oxo-pimeloyl-[acyl-carrier protein] methyl ester + H+ -> 3-Hydroxypimeloyl-[acyl-carrier protein] methyl ester + NADP+  (cytosol)
   Genes: HNC47_01093

205. 3-Oxo-pimeloyl-[ACP] methyl ester dehydratase, EC 4.2.1.59
   3-Hydroxypimeloyl-[acyl-carrier protein] methyl ester -> Enoylpimeloyl-[acyl-carrier protein] methyl ester + H2O  (cytosol)
   Genes: HNC47_00186

206. Enoylpimeloyl-[ACP] methyl ester reductase, EC 1.3.1.10
   H+ + Enoylpimeloyl-[acyl-carrier protein] methyl ester + NADPH -> Pimeloyl-[acyl-carrier protein] methyl ester + NADP+  (cytosol)
   Genes: HNC47_01287

207. Pimeloyl-[ACP] methyl ester esterase, EC 3.1.1.85
   Pimeloyl-[acyl-carrier protein] methyl ester + H2O -> Methanol + Pimeloyl-[acyl-carrier protein]  (cytosol)
   Genes: HNC47_03319

208. 3-methyl-2-oxobutanoate hydroxymethyltransferase, EC 2.1.2.11
   5,10-Methylenetetrahydrofolate + H2O + 3-Methyl-2-oxobutanoate -> 5,6,7,8-Tetrahydrofolate + 2-Dehydropantoate  (cytosol)
   Genes: HNC47_00139

209. 2-dehydropantoate 2-reductase, EC 1.1.1.169
   NADPH + 2-Dehydropantoate + H+ -> (R)-Pantoate + NADP+  (cytosol)
   Genes: HNC47_00394 or HNC47_03726

210. NAD diphosphatase, EC 3.6.1.22, 3.6.1.9
   H2O + NAD+ -> AMP + NMN + 2 H+  (cytosol)
   Genes: HNC47_03980 or HNC47_02340

211. Nicotinamide-nucleotide adenylyltransferase, EC 2.7.7.1, 2.7.7.18
   ATP + NMN + H+ -> Diphosphate + NAD+  (cytosol)
   Genes: HNC47_04407 or HNC47_00620

212. Nicotinamide-nucleotide amidase, EC 3.5.1.42
   NMN + H2O -> Nicotinate D-ribonucleotide + Ammonium  (cytosol)

213. NMN nucleosidase, EC 3.2.2.14
   H2O + NMN -> H+ + Alpha-D-Ribose 5-phosphate + Nicotinamide  (cytosol)

214. Nicotinamidase, EC 3.5.1.19
   H2O + Nicotinamide -> Nicotinate + Ammonium  (cytosol)
   Genes: HNC47_01760

215. NAD kinase, EC 2.7.1.23
   ATP + NAD+ -> H+ + ADP + NADP+  (cytosol)
   Genes: HNC47_02549

216. NAD nucleosidase, EC 3.2.2.5, 3.2.2.6, 3.5.1.-
   H2O + NAD+ -> H+ + ADPribose + Nicotinamide  (cytosol)

217. NADP phosphatase, EC 3.1.3.-, 3.1.3.1, 3.1.3.2
   H2O + NADP+ -> Phosphate + NAD+  (cytosol)

218. NAD synthase (nh3), EC 6.3.1.5, 6.3.5.1
   Deamino-NAD+ + ATP + Ammonium -> H+ + Diphosphate + AMP + NAD+  (cytosol)
   Genes: HNC47_01732

219. Octanoate non-lipoylated apo domain ligase
   ATP + H+ + Octanoate (n-C8:0) -> Diphosphate + AMP + Octanoate (protein bound)  (cytosol)
   Genes: HNC47_04403

220. Thiamine kinase, EC 2.7.1.89
   Thiamin + ATP -> ADP + Thiamin monophosphate + H+  (cytosol)
   Genes: HNC47_01106

221. Tyrosine lyase, EC 4.1.99.19
   NADPH + L-Tyrosine + S-Adenosyl-L-methionine -> L-Methionine + Dehydroglycine + 5'-Deoxyadenosine + NADP+ + H+ + P-Cresol  (cytosol)
   Genes: HNC47_03973

222. Biotin sulfoxide reductase
   D-biotin d-sulfoxide + NADH + H+ -> H2O + Biotin + NAD+  (cytosol)
   Genes: HNC47_03468

223. Nmn hydrolysis, EC 3.1.3.-, 3.1.3.5
   H2O + NMN -> Phosphate + N Ribosylnicotinamide  (extracellular space)
   Genes: HNC47_02668

224. Ribosylnicotinamide kinase, EC 2.7.1.22
   ATP + N Ribosylnicotinamide -> ADP + NMN + H+  (cytosol)
   Genes: HNC47_04407

225. Biotin sulfoxide reductase, EC 1.-.-.-
   D-biotin d-sulfoxide + NADPH + H+ -> H2O + NADP+ + Biotin  (cytosol)
   Genes: HNC47_03468

226. S-adenosylmethione:2-demethylmenaquinone methyltransferase
   S-Adenosyl-L-methionine + 2-Demethylmenaquinone 8 -> S-Adenosyl-L-homocysteine + Menaquinone 8 + H+  (cytosol)
   Genes: HNC47_03804

227. L-aspartate oxidase
   L-Aspartate + Menaquinone 8 -> Menaquinol 8 + Iminoaspartate + H+  (cytosol)
   Genes: HNC47_02509

228. FAD reductase, EC 1.5.1.36, 1.5.1.37, 1.5.1.45
   NADH + FAD + H+ -> NAD+ + FADH2  (cytosol)
   Genes: HNC47_03813